One subsystem of Microbacterium_sp__Leaf347_SEED_model (roschlec/phdproject), a genome-scale metabolic model of Microbacterium sp. Leaf347: 12 reactions and 17 genes.
The model file names no subsystems; reactions are grouped by the subsystem or pathway that their identifiers have in BiGG, VMH, KEGG or MetaCyc, so a group may be only a fragment of its pathway.

1. ATP:6-deoxy-L-galactose 1-phosphotransferase, EC 2.7.1.52
   ATP + L-Fucose <=> ADP + H+ + L-Fucose 1-phosphate  (cytosol_0)
   Genes: fig|1736347.4.peg.2419 or fig|1736347.4.peg.1556

2. D-Glucitol:NAD+ 2-oxidoreductase, EC 1.1.1.124, 1.1.1.138, 1.1.1.14
   NAD + Sorbitol <=> NADH + H+ + D-Fructose  (cytosol_0)
   Genes: fig|1736347.4.peg.792

3. ATP:D-fructose 1-phosphotransferase, EC 2.7.1.3
   ATP + D-Fructose <=> ADP + H+ + D-fructose-1-phosphate  (cytosol_0)
   Genes: fig|1736347.4.peg.1182 or fig|1736347.4.peg.500

4. ATP:D-fructose-1-phosphate 6-phosphotransferase, EC 2.7.1.56
   ATP + D-fructose-1-phosphate <=> ADP + H+ + D-fructose-1,6-bisphosphate  (cytosol_0)
   Genes: (fig|1736347.4.peg.2419 or fig|1736347.4.peg.1556) and unknown gene

5. D-Fructose 1-phosphate D-glyceraldehyde-3-phosphate-lyase, EC 4.1.2.13
   D-fructose-1-phosphate <=> Glycerone-phosphate + D-Glyceraldehyde  (cytosol_0)
   Genes: fig|1736347.4.peg.609 or fig|1736347.4.peg.1195

6. L-Rhamnulose-1-phosphate lactaldehyde-lyase, EC 4.1.2.19
   L-Rhamnulose 1-phosphate <=> Glycerone-phosphate + L-Lactaldehyde  (cytosol_0)
   Genes: ((fig|1736347.4.peg.2195 or fig|1736347.4.peg.1559) and (fig|1736347.4.peg.2195 or fig|1736347.4.peg.1559)) or fig|1736347.4.peg.696

7. ATP:D-glyceraldehyde 3-phosphotransferase, EC 2.7.1.28
   ATP + D-Glyceraldehyde <=> ADP + H+ + Glyceraldehyde3-phosphate  (cytosol_0)
   Genes: fig|1736347.4.peg.686

8. D-Mannitol:NAD+ 2-oxidoreductase, EC 1.1.1.11, 1.1.1.124, 1.1.1.138
   NAD + D-Mannitol <=> NADH + H+ + D-Fructose  (cytosol_0)
   Genes: fig|1736347.4.peg.1552

9. L-Rhamnose ketol-isomerase, EC 5.3.1.14
   L-Rhamnose <=> L-Rhamnulose  (cytosol_0)
   Genes: fig|1736347.4.peg.2193 or fig|1736347.4.peg.2193

10. ATP:L-rhamnulose 1-phosphotransferase, EC 2.7.1.5
   ATP + L-Rhamnulose <=> ADP + H+ + L-Rhamnulose 1-phosphate  (cytosol_0)
   Genes: fig|1736347.4.peg.1560

11. D-Mannose 6-phosphate 1,6-phosphomutase, EC 5.4.2.8
   D-mannose-6-phosphate <=> D-Mannose1-phosphate  (cytosol_0)
   Genes: fig|1736347.4.peg.432

12. GDP:D-mannose-1-phosphate guanylyltransferase, EC 2.7.7.22
   GDP + D-Mannose1-phosphate <=> Phosphate + GDP-mannose  (cytosol_0)
   Genes: (fig|1736347.4.peg.2638 or fig|1736347.4.peg.417) or (fig|1736347.4.peg.417 or fig|1736347.4.peg.2638)

Genes: fig|1736347.4.peg.686, fig|1736347.4.peg.2419, fig|1736347.4.peg.1556, fig|1736347.4.peg.1560, fig|1736347.4.peg.1182, fig|1736347.4.peg.500, fig|1736347.4.peg.609, fig|1736347.4.peg.1195, fig|1736347.4.peg.2638, fig|1736347.4.peg.417, fig|1736347.4.peg.792, fig|1736347.4.peg.1552, fig|1736347.4.peg.2193, fig|1736347.4.peg.2195, fig|1736347.4.peg.1559, fig|1736347.4.peg.696, fig|1736347.4.peg.432

Subsystem: Fructose and mannose metabolism